A KEGG organism pathway
Organism: Flavobacterium kingsejongi (Prokaryotes > Bacteria > Bacteroidota > Flavobacterium)
Projected from a reference pathway through KEGG orthologs, so not all of it need apply to this organism.

[Reaction sequence 1]
1) L-Glutamate => L-Glutamyl-tRNA(Glu). tRNA(Glu) + L-Glutamate + ATP <=> L-Glutamyl-tRNA(Glu) + Diphosphate + AMP (R05578, EC 6.1.1.17). Catalysed by glutamyl-tRNA synthetase: FK004_04445.
2) L-Glutamyl-tRNA(Glu) => (S)-4-Amino-5-oxopentanoate. L-Glutamyl-tRNA(Glu) + NADPH + H+ <=> (S)-4-Amino-5-oxopentanoate + tRNA(Glu) + NADP+ (R04109, EC 1.2.1.70). Catalysed by glutamyl-tRNA reductase: FK004_04995.
3) (S)-4-Amino-5-oxopentanoate => 5-Aminolevulinate. 5-Aminolevulinate <=> (S)-4-Amino-5-oxopentanoate (R02272, EC 5.4.3.8). Catalysed by glutamate-1-semialdehyde 2,1-aminomutase: FK004_00325.
4) 5-Aminolevulinate => Porphobilinogen. 2 5-Aminolevulinate <=> Porphobilinogen + 2 H2O (R00036, EC 4.2.1.24). Catalysed by porphobilinogen synthase: FK004_04965.
5) Porphobilinogen => Hydroxymethylbilane. 4 Porphobilinogen + H2O <=> Hydroxymethylbilane + 4 Ammonia (R00084, EC 2.5.1.61). Catalysed by hydroxymethylbilane synthase: FK004_04990.
6) Hydroxymethylbilane => Uroporphyrinogen III. Hydroxymethylbilane <=> Uroporphyrinogen III + H2O (R03165, EC 4.2.1.75). Catalysed by uroporphyrinogen-III synthase: FK004_04985, FK004_06770.
7) Uroporphyrinogen III => Coproporphyrinogen III. Uroporphyrinogen III <=> Coproporphyrinogen III + 4 CO2 (R03197, EC 4.1.1.37). Catalysed by uroporphyrinogen decarboxylase: FK004_04980.
8) Coproporphyrinogen III => Protoporphyrinogen IX. Coproporphyrinogen III + Oxygen <=> Protoporphyrinogen IX + 2 CO2 + 2 H2O (R03220, EC 1.3.3.3). Catalysed by coproporphyrinogen III oxidase: FK004_04970. Alternatively: Coproporphyrinogen III + 2 S-Adenosyl-L-methionine <=> Protoporphyrinogen IX + 2 CO2 + 2 L-Methionine + 2 5'-Deoxyadenosine (R06895, EC 1.3.98.3). Catalysed by oxygen-independent coproporphyrinogen III oxidase: FK004_14140.
9) Protoporphyrinogen IX => Protoporphyrin. Protoporphyrinogen IX + 3 Acceptor <=> Protoporphyrin + 3 Reduced acceptor (R12605, EC 1.3.99.-). Catalysed by protoporphyrinogen IX oxidase: FK004_05015.
10) Protoporphyrin => Heme. Protoporphyrin + Fe2+ <=> Heme + 2 H+ (R00310, EC 4.98.1.1). Catalysed by protoporphyrin/coproporphyrin ferrochelatase: FK004_05005.

[Reaction sequence 2]
1) GTP => 2,5-Diamino-6-(5-phospho-D-ribosylamino)pyrimidin-4(3H)-one. GTP + 4 H2O <=> Formate + 2,5-Diamino-6-(5-phospho-D-ribosylamino)pyrimidin-4(3H)-one + 2 Orthophosphate (R00425, EC 3.5.4.25). Catalysed by 3,4-dihydroxy 2-butanone 4-phosphate synthase / GTP cyclohydrolase II: FK004_12955.
2) 2,5-Diamino-6-(5-phospho-D-ribosylamino)pyrimidin-4(3H)-one => 5-Amino-6-(5'-phosphoribosylamino)uracil. 2,5-Diamino-6-(5-phospho-D-ribosylamino)pyrimidin-4(3H)-one + H2O <=> 5-Amino-6-(5'-phosphoribosylamino)uracil + Ammonia (R03459, EC 3.5.4.26). Catalysed by diaminohydroxyphosphoribosylaminopyrimidine deaminase / 5-amino-6-(5-phosphoribosylamino)uracil reductase: FK004_19270.
3) 5-Amino-6-(5'-phosphoribosylamino)uracil => 5-Amino-6-(5'-phospho-D-ribitylamino)uracil. 5-Amino-6-(5'-phospho-D-ribitylamino)uracil + NADP+ <=> 5-Amino-6-(5'-phosphoribosylamino)uracil + NADPH + H+ (R03458, EC 1.1.1.193). Catalysed by diaminohydroxyphosphoribosylaminopyrimidine deaminase / 5-amino-6-(5-phosphoribosylamino)uracil reductase: FK004_19270.
4) 5-Amino-6-(5'-phospho-D-ribitylamino)uracil => 5-Amino-6-(1-D-ribitylamino)uracil. 5-Amino-6-(5'-phospho-D-ribitylamino)uracil + H2O <=> 5-Amino-6-(1-D-ribitylamino)uracil + Orthophosphate (R07280, EC 3.1.3.104). Catalysed by 5-amino-6-(5-phospho-D-ribitylamino)uracil phosphatase: FK004_02435.
5) New starting compound: D-Ribulose 5-phosphate => L-3,4-Dihydroxybutan-2-one 4-phosphate. D-Ribulose 5-phosphate <=> L-3,4-Dihydroxybutan-2-one 4-phosphate + Formate (R07281, EC 4.1.99.12). Catalysed by 3,4-dihydroxy 2-butanone 4-phosphate synthase / GTP cyclohydrolase II: FK004_12955.
6) 5-Amino-6-(1-D-ribitylamino)uracil + L-3,4-Dihydroxybutan-2-one 4-phosphate => 6,7-Dimethyl-8-(D-ribityl)lumazine. 5-Amino-6-(1-D-ribitylamino)uracil + L-3,4-Dihydroxybutan-2-one 4-phosphate <=> 6,7-Dimethyl-8-(D-ribityl)lumazine + 2 H2O + Orthophosphate (R04457, EC 2.5.1.78). Catalysed by 6,7-dimethyl-8-ribityllumazine synthase: FK004_09575.
7) 6,7-Dimethyl-8-(D-ribityl)lumazine => Riboflavin. 2 6,7-Dimethyl-8-(D-ribityl)lumazine <=> Riboflavin + 5-Amino-6-(1-D-ribitylamino)uracil (R00066, EC 2.5.1.9). Catalysed by riboflavin synthase: FK004_02780.
8) Riboflavin => FMN. ATP + Riboflavin <=> ADP + FMN (R00549, EC 2.7.1.26). Catalysed by riboflavin kinase / FMN adenylyltransferase: FK004_06230.
9) FMN => FAD. ATP + FMN <=> Diphosphate + FAD (R00161, EC 2.7.7.2). Catalysed by riboflavin kinase / FMN adenylyltransferase: FK004_06230.

[Reaction sequence 3]
1) UMP <=> UDP. ATP + UMP <=> ADP + UDP (R00158, EC 2.7.4.22). Catalysed by uridylate kinase: FK004_06695.
2) UDP <=> UTP. ATP + UDP <=> ADP + UTP (R00156, EC 2.7.4.6). Catalysed by nucleoside-diphosphate kinase: FK004_17325.
3) UTP => CTP. ATP + UTP + Ammonia <=> ADP + Orthophosphate + CTP (R00571, EC 6.3.4.2). Catalysed by CTP synthase: FK004_10625. Alternatively: ATP + UTP + L-Glutamine + H2O <=> ADP + Orthophosphate + CTP + L-Glutamate (R00573, EC 6.3.4.2). Catalysed by CTP synthase: FK004_10625.
4) CTP <=> CDP. ATP + CDP <=> ADP + CTP (R00570, EC 2.7.4.6). Catalysed by nucleoside-diphosphate kinase: FK004_17325.

[Reaction sequence 4]
1) Pantothenate => D-4'-Phosphopantothenate. ATP + Pantothenate <=> ADP + D-4'-Phosphopantothenate (R03018, EC 2.7.1.33). Catalysed by type III pantothenate kinase: FK004_07605.
2) D-4'-Phosphopantothenate => (R)-4'-Phosphopantothenoyl-L-cysteine. CTP + D-4'-Phosphopantothenate + L-Cysteine <=> CMP + Diphosphate + (R)-4'-Phosphopantothenoyl-L-cysteine (R04231, EC 6.3.2.5). Catalysed by phosphopantothenoylcysteine decarboxylase / phosphopantothenate---cysteine ligase: FK004_15900.
3) (R)-4'-Phosphopantothenoyl-L-cysteine => Pantetheine 4'-phosphate. (R)-4'-Phosphopantothenoyl-L-cysteine <=> Pantetheine 4'-phosphate + CO2 (R03269, EC 4.1.1.36). Catalysed by phosphopantothenoylcysteine decarboxylase / phosphopantothenate---cysteine ligase: FK004_15900.
4) Pantetheine 4'-phosphate => Dephospho-CoA. ATP + Pantetheine 4'-phosphate <=> Diphosphate + Dephospho-CoA (R03035, EC 2.7.7.3). Catalysed by pantetheine-phosphate adenylyltransferase: FK004_16980.
5) Dephospho-CoA => CoA. ATP + Dephospho-CoA <=> ADP + CoA (R00130, EC 2.7.1.24). Catalysed by dephospho-CoA kinase: FK004_15860.

[Reaction sequence 5]
1) Pimeloyl-[acyl-carrier protein] => 8-Amino-7-oxononanoate. Pimeloyl-[acyl-carrier protein] + L-Alanine <=> 8-Amino-7-oxononanoate + Acyl-carrier protein + CO2 (R10124, EC 2.3.1.47). Catalysed by 8-amino-7-oxononanoate synthase: FK004_05935.
2) New starting compound: Pimeloyl-CoA => 8-Amino-7-oxononanoate. Pimeloyl-CoA + L-Alanine <=> 8-Amino-7-oxononanoate + CoA + CO2 (R03210, EC 2.3.1.47). Catalysed by 8-amino-7-oxononanoate synthase: FK004_05935.
3) 8-Amino-7-oxononanoate => 7,8-Diaminononanoate. S-Adenosyl-L-methionine + 8-Amino-7-oxononanoate <=> S-Adenosyl-4-methylthio-2-oxobutanoate + 7,8-Diaminononanoate (R03231, EC 2.6.1.62). Catalysed by adenosylmethionine---8-amino-7-oxononanoate aminotransferase: FK004_06120.
4) 7,8-Diaminononanoate => Dethiobiotin. ATP + 7,8-Diaminononanoate + CO2 <=> ADP + Orthophosphate + Dethiobiotin (R03182, EC 6.3.3.3). Catalysed by dethiobiotin synthetase: FK004_06115.
5) Dethiobiotin => Biotin. Dethiobiotin + Sulfur donor + 2 S-Adenosyl-L-methionine + 2 e- + 2 H+ <=> Biotin + 2 L-Methionine + 2 5'-Deoxyadenosine (R01078, EC 2.8.1.6). Catalysed by biotin synthase: FK004_06160.

[Reaction sequence 6]
1) IMP => N6-(1,2-Dicarboxyethyl)-AMP. GTP + IMP + L-Aspartate <=> GDP + Orthophosphate + N6-(1,2-Dicarboxyethyl)-AMP (R01135, EC 6.3.4.4). Catalysed by adenylosuccinate synthase: FK004_10925.
2) N6-(1,2-Dicarboxyethyl)-AMP => AMP. N6-(1,2-Dicarboxyethyl)-AMP <=> Fumarate + AMP (R01083, EC 4.3.2.2). Catalysed by adenylosuccinate lyase: FK004_11250.
3) AMP => ADP. ATP + AMP <=> 2 ADP (R00127, EC 2.7.4.3). Catalysed by adenylate kinase: FK004_08570.
4) ADP => ATP. ATP + NDP <=> ADP + Nucleoside triphosphate (R00331, EC 2.7.4.6). Catalysed by nucleoside-diphosphate kinase: FK004_17325.

[Reaction sequence 7]
1) Octanoyl-[acp] => [Lipoyl-carrier protein E2]-N6-octanoyl-L-lysine. Octanoyl-[acp] + Lipoyl-carrier protein E2 <=> [Lipoyl-carrier protein E2]-N6-octanoyl-L-lysine + Acyl-carrier protein (R12427, EC 2.3.1.181). Catalysed by lipoyl(octanoyl) transferase: FK004_00275.
2) [Lipoyl-carrier protein E2]-N6-octanoyl-L-lysine => Enzyme N6-(dihydrolipoyl)lysine. [Lipoyl-carrier protein E2]-N6-octanoyl-L-lysine + [Fe-S] cluster scaffold protein carrying a [4Fe-4S]2+ cluster + 2 S-Adenosyl-L-methionine + 2 Reduced [2Fe-2S] ferredoxin + 8 H+ <=> Enzyme N6-(dihydrolipoyl)lysine + [Fe-S] cluster scaffold protein + 2 Hydrogen sulfide + 4 Fe2+ + 2 L-Methionine + 2 5'-Deoxyadenosine + 2 Oxidized [2Fe-2S] ferredoxin (R12423, EC 2.8.1.8). Catalysed by lipoyl synthase: FK004_09515.
3) From the substrate of step 1: Octanoyl-[acp] => [Glycine cleavage system H]-N6-octanoyl-L-lysine. Octanoyl-[acp] + Glycine cleavage system H <=> [Glycine cleavage system H]-N6-octanoyl-L-lysine + Acyl-carrier protein (R12428, EC 2.3.1.181). Catalysed by lipoyl(octanoyl) transferase: FK004_00275.
4) [Glycine cleavage system H]-N6-octanoyl-L-lysine => Dihydrolipoylprotein. [Glycine cleavage system H]-N6-octanoyl-L-lysine + [Fe-S] cluster scaffold protein carrying a [4Fe-4S]2+ cluster + 2 S-Adenosyl-L-methionine + 2 Reduced [2Fe-2S] ferredoxin + 8 H+ <=> Dihydrolipoylprotein + [Fe-S] cluster scaffold protein + 2 Hydrogen sulfide + 4 Fe2+ + 2 L-Methionine + 2 5'-Deoxyadenosine + 2 Oxidized [2Fe-2S] ferredoxin (R12424, EC 2.8.1.8). Catalysed by lipoyl synthase: FK004_09515.

[Reaction sequence 8 (genes listed for only part of it)]
1) Malonyl-[acyl-carrier protein] => Malonyl-[acp] methyl ester. Reaction R09543. No gene is listed for this step.
2) Malonyl-[acp] methyl ester => 3-Ketoglutaryl-[acp] methyl ester. Malonyl-[acp] methyl ester + Malonyl-[acyl-carrier protein] <=> 3-Ketoglutaryl-[acp] methyl ester + CO2 + Acyl-carrier protein (R10115, EC 2.3.1.179, 2.3.1.41). Catalysed by 3-oxoacyl-[acyl-carrier-protein] synthase I: FK004_05260, FK004_05325, FK004_15445; 3-oxoacyl-[acyl-carrier-protein] synthase II: FK004_03400, FK004_05340, FK004_12375.
3) 3-Ketoglutaryl-[acp] methyl ester => 3-Hydroxyglutaryl-[acp] methyl ester. 3-Ketoglutaryl-[acp] methyl ester + NADPH + H+ <=> 3-Hydroxyglutaryl-[acp] methyl ester + NADP+ (R10116, EC 1.1.1.100). Catalysed by 3-oxoacyl-[acyl-carrier protein] reductase: FK004_05255, FK004_07170, FK004_10385, FK004_14090.
4) 3-Hydroxyglutaryl-[acp] methyl ester => Enoylglutaryl-[acp] methyl ester. 3-Hydroxyglutaryl-[acp] methyl ester <=> Enoylglutaryl-[acp] methyl ester + H2O (R10117, EC 4.2.1.59). Catalysed by 3-hydroxyacyl-[acyl-carrier-protein] dehydratase: FK004_05375, FK004_15440.
5) Enoylglutaryl-[acp] methyl ester => Glutaryl-[acp] methyl ester. Enoylglutaryl-[acp] methyl ester + NADPH + H+ <=> Glutaryl-[acp] methyl ester + NADP+ (R10118, EC 1.3.1.10). Catalysed by enoyl-[acyl-carrier protein] reductase I: FK004_15880.
6) Glutaryl-[acp] methyl ester => 3-Ketopimeloyl-[acp] methyl ester. Glutaryl-[acp] methyl ester + Malonyl-[acyl-carrier protein] <=> 3-Ketopimeloyl-[acp] methyl ester + CO2 + Acyl-carrier protein (R10119, EC 2.3.1.179, 2.3.1.41). Catalysed by 3-oxoacyl-[acyl-carrier-protein] synthase I: FK004_05260, FK004_05325, FK004_15445; 3-oxoacyl-[acyl-carrier-protein] synthase II: FK004_03400, FK004_05340, FK004_12375.
7) 3-Ketopimeloyl-[acp] methyl ester => 3-Hydroxypimeloyl-[acp] methyl ester. 3-Ketopimeloyl-[acp] methyl ester + NADPH + H+ <=> 3-Hydroxypimeloyl-[acp] methyl ester + NADP+ (R10120, EC 1.1.1.100). Catalysed by 3-oxoacyl-[acyl-carrier protein] reductase: FK004_05255, FK004_07170, FK004_10385, FK004_14090.
8) 3-Hydroxypimeloyl-[acp] methyl ester => Enoylpimeloyl-[acp] methyl ester. 3-Hydroxypimeloyl-[acp] methyl ester <=> Enoylpimeloyl-[acp] methyl ester + H2O (R10121, EC 4.2.1.59). Catalysed by 3-hydroxyacyl-[acyl-carrier-protein] dehydratase: FK004_05375, FK004_15440.
9) Enoylpimeloyl-[acp] methyl ester => Pimeloyl-[acyl-carrier protein] methyl ester. Enoylpimeloyl-[acp] methyl ester + NADPH + H+ <=> Pimeloyl-[acyl-carrier protein] methyl ester + NADP+ (R10122, EC 1.3.1.10). Catalysed by enoyl-[acyl-carrier protein] reductase I: FK004_15880.
10) Pimeloyl-[acyl-carrier protein] methyl ester => Pimeloyl-[acyl-carrier protein]. Reaction R09725. No gene is listed for this step.

[Reaction sequence 9 (genes listed for only part of it)]
1) GTP => Formamidopyrimidine nucleoside triphosphate. GTP + H2O <=> Formamidopyrimidine nucleoside triphosphate (R00428, EC 3.5.4.16). Catalysed by GTP cyclohydrolase IA: FK004_17080.
2) Formamidopyrimidine nucleoside triphosphate => 2,5-Diaminopyrimidine nucleoside triphosphate. Formamidopyrimidine nucleoside triphosphate + H2O <=> 2,5-Diaminopyrimidine nucleoside triphosphate + Formate (R05046, EC 3.5.4.16). Catalysed by GTP cyclohydrolase IA: FK004_17080.
3) 2,5-Diaminopyrimidine nucleoside triphosphate <=> 2,5-Diamino-6-(5'-triphosphoryl-3',4'-trihydroxy-2'-oxopentyl)-amino-4-oxopyrimidine (R05048, EC 3.5.4.16). Catalysed by GTP cyclohydrolase IA: FK004_17080.
4) 2,5-Diamino-6-(5'-triphosphoryl-3',4'-trihydroxy-2'-oxopentyl)-amino-4-oxopyrimidine => 7,8-Dihydroneopterin 3'-triphosphate. 7,8-Dihydroneopterin 3'-triphosphate + H2O <=> 2,5-Diamino-6-(5'-triphosphoryl-3',4'-trihydroxy-2'-oxopentyl)-amino-4-oxopyrimidine (R04639, EC 3.5.4.16). Catalysed by GTP cyclohydrolase IA: FK004_17080.
5) 7,8-Dihydroneopterin 3'-triphosphate => Dihydroneopterin phosphate. Reaction R04638. No gene is listed for this step.
6) Dihydroneopterin phosphate => 7,8-Dihydroneopterin. Reaction R04621. No gene is listed for this step.
* Alternative to steps 5-6: 7,8-Dihydroneopterin 3'-triphosphate => 7,8-Dihydroneopterin. 7,8-Dihydroneopterin 3'-triphosphate + 3 H2O <=> 7,8-Dihydroneopterin + 3 Orthophosphate (R04620, EC 3.1.3.1). Catalysed by alkaline phosphatase: FK004_10700.
7) 7,8-Dihydroneopterin => 6-(Hydroxymethyl)-7,8-dihydropterin. 7,8-Dihydroneopterin <=> Glycolaldehyde + 6-(Hydroxymethyl)-7,8-dihydropterin (R03504, EC 4.1.2.25). Catalysed by 7,8-dihydroneopterin aldolase/epimerase/oxygenase: FK004_04295.
8) 6-(Hydroxymethyl)-7,8-dihydropterin => 6-Hydroxymethyl-7,8-dihydropterin diphosphate. Reaction R03503. No gene is listed for this step.
9) From the product of step 7: 6-(Hydroxymethyl)-7,8-dihydropterin => Dihydropteroate. 6-(Hydroxymethyl)-7,8-dihydropterin + 4-Aminobenzoate <=> Dihydropteroate + H2O (R03066, EC 2.5.1.15). Catalysed by dihydropteroate synthase: FK004_16495.
10) From the product of step 8: 6-Hydroxymethyl-7,8-dihydropterin diphosphate => Dihydropteroate. 6-Hydroxymethyl-7,8-dihydropterin diphosphate + 4-Aminobenzoate <=> Diphosphate + Dihydropteroate (R03067, EC 2.5.1.15). Catalysed by dihydropteroate synthase: FK004_16495.
11) Dihydropteroate => Dihydrofolate. ATP + Dihydropteroate + L-Glutamate <=> ADP + Orthophosphate + Dihydrofolate (R02237, EC 6.3.2.12, 6.3.2.17). Catalysed by dihydrofolate synthase / folylpolyglutamate synthase: FK004_08150.
12) Dihydrofolate <=> Tetrahydrofolate. Tetrahydrofolate + NAD+ <=> Dihydrofolate + NADH + H+ (R00936, EC 1.5.1.3). Catalysed by dihydrofolate reductase: FK004_07795. Alternatively: Tetrahydrofolate + NADP+ <=> Dihydrofolate + NADPH + H+ (R00939, EC 1.5.1.3). Catalysed by dihydrofolate reductase: FK004_07795.

[Reaction sequence 10 (genes listed for only part of it)]
1) L-Tryptophan => L-Formylkynurenine. L-Tryptophan + Oxygen <=> L-Formylkynurenine (R00678, EC 1.13.11.11). Catalysed by tryptophan 2,3-dioxygenase: FK004_03525.
2) L-Formylkynurenine => L-Kynurenine. Reaction R01959. No gene is listed for this step.
3) L-Kynurenine => 3-Hydroxy-L-kynurenine. L-Kynurenine + Oxygen + NADPH + H+ <=> 3-Hydroxy-L-kynurenine + NADP+ + H2O (R01960, EC 1.14.13.9). Catalysed by kynurenine 3-monooxygenase: FK004_07990.
4) 3-Hydroxy-L-kynurenine => 3-Hydroxyanthranilate. 3-Hydroxy-L-kynurenine + H2O <=> 3-Hydroxyanthranilate + L-Alanine (R02668, EC 3.7.1.3). Catalysed by kynureninase: FK004_07975.
5) 3-Hydroxyanthranilate => 2-Amino-3-carboxymuconate semialdehyde. 3-Hydroxyanthranilate + Oxygen <=> 2-Amino-3-carboxymuconate semialdehyde (R02665, EC 1.13.11.6). Catalysed by 3-hydroxyanthranilate 3,4-dioxygenase: FK004_04010.
6) 2-Amino-3-carboxymuconate semialdehyde => Quinolinate. Quinolinate + H2O <=> 2-Amino-3-carboxymuconate semialdehyde (R04293). Non-enzymatic.
7) Quinolinate => Nicotinate D-ribonucleotide. Nicotinate D-ribonucleotide + Diphosphate + CO2 <=> Quinolinate + 5-Phospho-alpha-D-ribose 1-diphosphate (R03348, EC 2.4.2.19). Catalysed by nicotinate-nucleotide pyrophosphorylase (carboxylating): FK004_15985.
8) Nicotinate D-ribonucleotide => Deamino-NAD+. ATP + Nicotinate D-ribonucleotide <=> Diphosphate + Deamino-NAD+ (R03005, EC 2.7.7.18). Catalysed by nicotinate-nucleotide adenylyltransferase: FK004_03880.
9) Deamino-NAD+ => NAD+. ATP + Deamino-NAD+ + Ammonia <=> AMP + Diphosphate + NAD+ (R00189, EC 6.3.1.5). Catalysed by NAD+ synthase: FK004_01210.

[Reaction sequence 11 (genes listed for only part of it)]
1) Sulfur-carrier protein => Adenylyl-[sulfur-carrier protein]. Reaction R07459. No gene is listed for this step.
2) Adenylyl-[sulfur-carrier protein] => Thiocarboxy-[sulfur-carrier protein]. Reaction R07461. No gene is listed for this step.
3) New starting compound: L-Tyrosine => Iminoglycine. L-Tyrosine + S-Adenosyl-L-methionine + Reduced acceptor <=> Iminoglycine + 4-Cresol + 5'-Deoxyadenosine + L-Methionine + Acceptor (R10246, EC 4.1.99.19). Catalysed by 2-iminoacetate synthase: FK004_01975.
4) 1-Deoxy-D-xylulose 5-phosphate + Iminoglycine + Thiocarboxy-[sulfur-carrier protein] => 2-[(2R,5Z)-2-Carboxy-4-methylthiazol-5(2H)-ylidene]ethyl phosphate. 1-Deoxy-D-xylulose 5-phosphate + Iminoglycine + Thiocarboxy-[sulfur-carrier protein] <=> 2-[(2R,5Z)-2-Carboxy-4-methylthiazol-5(2H)-ylidene]ethyl phosphate + Sulfur-carrier protein + 2 H2O (R10247, EC 2.8.1.10). Catalysed by thiazole synthase: FK004_01970.
5) 2-[(2R,5Z)-2-Carboxy-4-methylthiazol-5(2H)-ylidene]ethyl phosphate => 2-(2-Carboxy-4-methylthiazol-5-yl)ethyl phosphate. Reaction R09977. No gene is listed for this step.
6) New starting compound: Aminoimidazole ribotide => 4-Amino-2-methyl-5-(phosphooxymethyl)pyrimidine. Aminoimidazole ribotide + S-Adenosyl-L-methionine <=> 4-Amino-2-methyl-5-(phosphooxymethyl)pyrimidine + 5'-Deoxyadenosine + L-Methionine + Formate + CO (R03472, EC 4.1.99.17). Catalysed by phosphomethylpyrimidine synthase: FK004_01950.
7) 4-Amino-2-methyl-5-(phosphooxymethyl)pyrimidine => 4-Amino-5-hydroxymethyl-2-methylpyrimidine diphosphate. ATP + 4-Amino-2-methyl-5-(phosphooxymethyl)pyrimidine <=> ADP + 4-Amino-5-hydroxymethyl-2-methylpyrimidine diphosphate (R04509, EC 2.7.4.7). Catalysed by hydroxymethylpyrimidine/phosphomethylpyrimidine kinase: FK004_01960.
8) 4-Amino-5-hydroxymethyl-2-methylpyrimidine diphosphate + 2-(2-Carboxy-4-methylthiazol-5-yl)ethyl phosphate => Thiamin monophosphate. 4-Amino-5-hydroxymethyl-2-methylpyrimidine diphosphate + 2-(2-Carboxy-4-methylthiazol-5-yl)ethyl phosphate <=> Thiamin monophosphate + Diphosphate + CO2 (R10712, EC 2.5.1.3). Catalysed by thiamine-phosphate pyrophosphorylase: FK004_01955, FK004_01965.
9) Thiamin monophosphate => Thiamin diphosphate. ATP + Thiamin monophosphate <=> ADP + Thiamin diphosphate (R00617, EC 2.7.4.16). Catalysed by thiamine-monophosphate kinase: FK004_03115.

[Reaction sequence 12]
1) L-Glutamine => Carbamoyl phosphate. 2 ATP + L-Glutamine + HCO3- + H2O <=> 2 ADP + Orthophosphate + L-Glutamate + Carbamoyl phosphate (R00575, EC 6.3.5.5). Catalysed by carbamoyl-phosphate synthase large subunit: FK004_18905; carbamoyl-phosphate synthase small subunit: FK004_08855.
2) Carbamoyl phosphate => N-Carbamoyl-L-aspartate. Carbamoyl phosphate + L-Aspartate <=> Orthophosphate + N-Carbamoyl-L-aspartate (R01397, EC 2.1.3.2). Catalysed by aspartate carbamoyltransferase catalytic subunit: FK004_13335.
3) N-Carbamoyl-L-aspartate => (S)-Dihydroorotate. (S)-Dihydroorotate + H2O <=> N-Carbamoyl-L-aspartate (R01993, EC 3.5.2.3). Catalysed by dihydroorotase: FK004_06785, FK004_16405.
4) (S)-Dihydroorotate => Orotate. (S)-Dihydroorotate + Quinone <=> Orotate + Hydroquinone (R01868, EC 1.3.5.2). Catalysed by dihydroorotate dehydrogenase: FK004_11200.
5) Orotate + 5-Phospho-alpha-D-ribose 1-diphosphate => Orotidine 5'-phosphate. Orotidine 5'-phosphate + Diphosphate <=> Orotate + 5-Phospho-alpha-D-ribose 1-diphosphate (R01870, EC 2.4.2.10). Catalysed by orotate phosphoribosyltransferase: FK004_16995.
6) Orotidine 5'-phosphate => UMP. Orotidine 5'-phosphate <=> UMP + CO2 (R00965, EC 4.1.1.23). Catalysed by orotidine-5'-phosphate decarboxylase: FK004_10200.

[Reaction sequence 13 (genes listed for only part of it)]
1) Chorismate <=> Isochorismate. Reaction R01717. No gene is listed for this step.
2) Isochorismate => 2-Succinyl-5-enolpyruvyl-6-hydroxy-3-cyclohexene-1-carboxylate. Isochorismate + 2-Oxoglutarate <=> 2-Succinyl-5-enolpyruvyl-6-hydroxy-3-cyclohexene-1-carboxylate + CO2 (R08165, EC 2.2.1.9). Catalysed by 2-succinyl-5-enolpyruvyl-6-hydroxy-3-cyclohexene-1-carboxylate synthase: FK004_17130.
3) 2-Succinyl-5-enolpyruvyl-6-hydroxy-3-cyclohexene-1-carboxylate => (1R,6R)-6-Hydroxy-2-succinylcyclohexa-2,4-diene-1-carboxylate. Reaction R08166. No gene is listed for this step.
4) (1R,6R)-6-Hydroxy-2-succinylcyclohexa-2,4-diene-1-carboxylate => 2-Succinylbenzoate. Reaction R04031. No gene is listed for this step.
5) 2-Succinylbenzoate => 2-Succinylbenzoyl-CoA. ATP + 2-Succinylbenzoate + CoA <=> AMP + Diphosphate + 2-Succinylbenzoyl-CoA (R04030, EC 6.2.1.26). Catalysed by o-succinylbenzoate---CoA ligase: FK004_13775.
6) 2-Succinylbenzoyl-CoA => 1,4-Dihydroxy-2-naphthoyl-CoA. 2-Succinylbenzoyl-CoA <=> 1,4-Dihydroxy-2-naphthoyl-CoA + H2O (R07263, EC 4.1.3.36). Catalysed by naphthoate synthase: FK004_11095.
7) 1,4-Dihydroxy-2-naphthoyl-CoA => 1,4-Dihydroxy-2-naphthoate. 1,4-Dihydroxy-2-naphthoyl-CoA + H2O <=> 1,4-Dihydroxy-2-naphthoate + CoA (R07262, EC 3.1.2.28). Catalysed by 1,4-dihydroxy-2-naphthoyl-CoA hydrolase: FK004_12305.
8) 1,4-Dihydroxy-2-naphthoate + all-trans-Polyprenyl diphosphate => Demethylmenaquinol. all-trans-Polyprenyl diphosphate + 1,4-Dihydroxy-2-naphthoate <=> Demethylmenaquinol + Diphosphate + CO2 (R10757, EC 2.5.1.74). Catalysed by 1,4-dihydroxy-2-naphthoate polyprenyltransferase: FK004_11110.
9) Demethylmenaquinol => Menaquinol. Demethylmenaquinol + S-Adenosyl-L-methionine <=> Menaquinol + S-Adenosyl-L-homocysteine (R09736, EC 2.1.1.163). Catalysed by demethylmenaquinone methyltransferase / 2-methoxy-6-polyprenyl-1,4-benzoquinol methylase: FK004_07790.

[Reaction sequence 14 (genes listed for only part of it)]
1) L-Valine <=> 3-Methyl-2-oxobutanoic acid. L-Valine + 2-Oxoglutarate <=> 3-Methyl-2-oxobutanoic acid + L-Glutamate (R01214, EC 2.6.1.42). Catalysed by branched-chain amino acid aminotransferase: FK004_11880, FK004_19120.
2) 3-Methyl-2-oxobutanoic acid => 2-Dehydropantoate. 5,10-Methylenetetrahydrofolate + 3-Methyl-2-oxobutanoic acid + H2O <=> Tetrahydrofolate + 2-Dehydropantoate (R01226, EC 2.1.2.11). Catalysed by 3-methyl-2-oxobutanoate hydroxymethyltransferase: FK004_14135.
3) 2-Dehydropantoate => (R)-Pantoate. Reaction R02472. No gene is listed for this step.
4) New starting compound: L-Aspartate => beta-Alanine. L-Aspartate <=> beta-Alanine + CO2 (R00489, EC 4.1.1.11). Catalysed by aspartate 1-decarboxylase: FK004_05880.
5) (R)-Pantoate + beta-Alanine => Pantothenate. ATP + (R)-Pantoate + beta-Alanine <=> AMP + Diphosphate + Pantothenate (R02473, EC 6.3.2.1). Catalysed by pantoate--beta-alanine ligase: FK004_05885.

[Reaction sequence 15 (genes listed for only part of it)]
1) Tetrahydrofolate => 5,10-Methylenetetrahydrofolate. 5,10-Methylenetetrahydrofolate + Glycine + H2O <=> Tetrahydrofolate + L-Serine (R00945, EC 2.1.2.1). Catalysed by glycine hydroxymethyltransferase: glyA (FK004_15250).
2) 5,10-Methylenetetrahydrofolate <=> 5,10-Methenyltetrahydrofolate. 5,10-Methylenetetrahydrofolate + NADP+ <=> 5,10-Methenyltetrahydrofolate + NADPH (R01220, EC 1.5.1.5). Catalysed by methylenetetrahydrofolate dehydrogenase (NADP+) / methenyltetrahydrofolate cyclohydrolase: FK004_09495.
3) 5,10-Methenyltetrahydrofolate <=> 10-Formyltetrahydrofolate. 5,10-Methenyltetrahydrofolate + H2O <=> 10-Formyltetrahydrofolate + H+ (R01655, EC 3.5.4.9). Catalysed by methylenetetrahydrofolate dehydrogenase (NADP+) / methenyltetrahydrofolate cyclohydrolase: FK004_09495.
4) 10-Formyltetrahydrofolate => Tetrahydrofolate. Reaction R00943. No gene is listed for this step.

[Further reactions]
* 2-Methoxy-6-all-trans-polyprenyl-1,4-benzoquinol => 5-Methoxy-2-methyl-3-(all-trans-polyprenyl)benzene-1,4-diol. S-Adenosyl-L-methionine + 2-Methoxy-6-all-trans-polyprenyl-1,4-benzoquinol <=> S-Adenosyl-L-homocysteine + 5-Methoxy-2-methyl-3-(all-trans-polyprenyl)benzene-1,4-diol (R09737, EC 2.1.1.201). Catalysed by demethylmenaquinone methyltransferase / 2-methoxy-6-polyprenyl-1,4-benzoquinol methylase: FK004_07790.
* Cob(II)yrinate a,c diamide => Adenosyl cobyrinate a,c diamide. 2 ATP + 2 Cob(II)yrinate a,c diamide + [Reduced NADPH---hemoprotein reductase] <=> 2 Triphosphate + 2 Adenosyl cobyrinate a,c diamide + [Oxidized NADPH---hemoprotein reductase] (R12184, EC 2.5.1.17). Catalysed by cob(I)alamin adenosyltransferase: FK004_17450.
* Coproporphyrin III => Fe-coproporphyrin III. Fe-coproporphyrin III + 2 H+ <=> Coproporphyrin III + Fe2+ (R11329, EC 4.99.1.9). Catalysed by protoporphyrin/coproporphyrin ferrochelatase: FK004_05005.
* Glycine => Iminoglycine. Glycine + Oxygen <=> Iminoglycine + Hydrogen peroxide (R07463, EC 1.4.3.19). Catalysed by glycine oxidase: FK004_00575.
* D-Fructose 6-phosphate => D-Mannose 6-phosphate. D-Mannose 6-phosphate <=> D-Fructose 6-phosphate (R00772, EC 5.3.1.8). Catalysed by mannose-6-phosphate isomerase: FK004_09260.
* UDP-glucose => UDP-glucuronate. UDP-glucose + H2O + 2 NAD+ <=> UDP-glucuronate + 2 NADH + 2 H+ (R00286, EC 1.1.1.22). Catalysed by UDPglucose 6-dehydrogenase: FK004_08955.
* 2-Oxo-3-hydroxy-4-phosphobutanoate <=> O-Phospho-4-hydroxy-L-threonine. O-Phospho-4-hydroxy-L-threonine + 2-Oxoglutarate <=> 2-Oxo-3-hydroxy-4-phosphobutanoate + L-Glutamate (R05085, EC 2.6.1.52). Catalysed by phosphoserine aminotransferase: FK004_16275.
* 3-Amino-2-oxopropyl phosphate => Pyridoxine phosphate. 3-Amino-2-oxopropyl phosphate + 1-Deoxy-D-xylulose 5-phosphate <=> Pyridoxine phosphate + Orthophosphate + 2 H2O (R05838, EC 2.6.99.2). Catalysed by pyridoxine 5-phosphate synthase: FK004_01550.
* Pyridoxine phosphate => Pyridoxal phosphate. Pyridoxine phosphate + Oxygen <=> Hydrogen peroxide + Pyridoxal phosphate (R00278, EC 1.4.3.5). Catalysed by pyridoxamine 5'-phosphate oxidase: FK004_13355.
* Thiamin monophosphate => Thiamine. Thiamin monophosphate + H2O <=> Thiamine + Orthophosphate (R02135, EC 3.1.3.1). Catalysed by alkaline phosphatase: FK004_10700.
* Thiamine => Thiamin diphosphate. ATP + Thiamine <=> AMP + Thiamin diphosphate (R00619, EC 2.7.6.2). Catalysed by thiamine pyrophosphokinase: FK004_04385.
* (2R)-O-Phospho-3-sulfolactate => (2R)-3-Sulfolactate. (2R)-O-Phospho-3-sulfolactate + H2O <=> (2R)-3-Sulfolactate + Orthophosphate (R05789, EC 3.1.3.71). Catalysed by 2-phosphosulfolactate phosphatase: FK004_14680.
* 3-Aminopropanal => beta-Alanine. 3-Aminopropanal + NAD+ + H2O <=> beta-Alanine + NADH + H+ (R00904, EC 1.2.1.3). Catalysed by aldehyde dehydrogenase (NAD+): FK004_15620.
* 8-Amino-7-(carboxyamino)nonanoate => Dethiobiotin. 8-Amino-7-(carboxyamino)nonanoate + ATP <=> Dethiobiotin + ADP + Orthophosphate (R12934, EC 6.3.3.3). Catalysed by dethiobiotin synthetase: FK004_06115.
* Chorismate => 4-Amino-4-deoxychorismate. Chorismate + L-Glutamine <=> 4-Amino-4-deoxychorismate + L-Glutamate (R01716, EC 2.6.1.85). Catalysed by para-aminobenzoate synthetase component I: FK004_13035.
* Phylloquinone => Phylloquinol. Phylloquinone + NADH + H+ <=> Phylloquinol + NAD+ (R03816, EC 1.6.5.2). Catalysed by NAD(P)H dehydrogenase (quinone): FK004_13385; NAD(P)H dehydrogenase (quinone): FK004_05220.
* Heme => Heme O. Heme + H2O + trans,trans-Farnesyl diphosphate <=> Heme O + Diphosphate (R07411, EC 2.5.1.141). Catalysed by heme o synthase: FK004_01705.
* Heme O => Heme A. Heme O + H2O + 2 Acceptor <=> Heme A + 2 Reduced acceptor (R07412, EC 1.17.99.9). Catalysed by heme a synthase: FK004_12180.
* GTP => 7,8-Dihydroneopterin 3'-triphosphate. GTP + H2O <=> 7,8-Dihydroneopterin 3'-triphosphate + Formate (R00424, EC 3.5.4.16). Catalysed by GTP cyclohydrolase IA: FK004_17080.
* 7,8-Dihydroneopterin 3'-triphosphate => 6-Pyruvoyltetrahydropterin. 7,8-Dihydroneopterin 3'-triphosphate <=> 6-Pyruvoyltetrahydropterin + Triphosphate (R04286, EC 4.2.3.12). Catalysed by 6-pyruvoyltetrahydropterin/6-carboxytetrahydropterin synthase: FK004_02575, FK004_09255.
* 4-Methyl-5-(2-phosphooxyethyl)thiazole + 4-Amino-5-hydroxymethyl-2-methylpyrimidine diphosphate => Thiamin monophosphate. 4-Amino-5-hydroxymethyl-2-methylpyrimidine diphosphate + 4-Methyl-5-(2-phosphooxyethyl)thiazole <=> Diphosphate + Thiamin monophosphate (R03223, EC 2.5.1.3). Catalysed by thiamine-phosphate pyrophosphorylase: FK004_01955, FK004_01965.
* Menaquinone => Menaquinol. Menaquinone + H+ + NADH <=> Menaquinol + NAD+ (R02964, EC 1.6.5.2). Catalysed by NAD(P)H dehydrogenase (quinone): FK004_13385; NAD(P)H dehydrogenase (quinone): FK004_05220.
* NAD+ => NADP+. ATP + NAD+ <=> ADP + NADP+ (R00104, EC 2.7.1.23). Catalysed by NAD+ kinase: FK004_01560.
* Dihydrofolate <=> Folate. Dihydrofolate + NAD+ <=> Folate + NADH + H+ (R02235, EC 1.5.1.3). Catalysed by dihydrofolate reductase: FK004_07795.
* Folate => Tetrahydrofolate. Tetrahydrofolate + 2 NAD+ <=> Folate + 2 NADH + 2 H+ (R00937, EC 1.5.1.3). Catalysed by dihydrofolate reductase: FK004_07795.
* Tetrahydrofolate <=> THF-L-glutamate. ATP + Tetrahydrofolate + L-Glutamate <=> ADP + Orthophosphate + THF-L-glutamate (R00942, EC 6.3.2.17). Catalysed by dihydrofolate synthase / folylpolyglutamate synthase: FK004_08150.
* Folate => Tetrahydrofolate. Tetrahydrofolate + 2 NADP+ <=> Folate + 2 NADPH + 2 H+ (R00940, EC 1.5.1.3). Catalysed by dihydrofolate reductase: FK004_07795.
* Dihydrofolate <=> Folate. Dihydrofolate + NADP+ <=> Folate + NADPH + H+ (R02236, EC 1.5.1.3). Catalysed by dihydrofolate reductase: FK004_07795.
* 4-Amino-5-hydroxymethyl-2-methylpyrimidine => 4-Amino-2-methyl-5-(phosphooxymethyl)pyrimidine. ATP + 4-Amino-5-hydroxymethyl-2-methylpyrimidine <=> ADP + 4-Amino-2-methyl-5-(phosphooxymethyl)pyrimidine (R03471, EC 2.7.1.49). Catalysed by hydroxymethylpyrimidine/phosphomethylpyrimidine kinase: FK004_01960.
* Enzyme N6-(dihydrolipoyl)lysine <=> Enzyme N6-(lipoyl)lysine. Enzyme N6-(dihydrolipoyl)lysine + NAD+ <=> Enzyme N6-(lipoyl)lysine + NADH + H+ (R07618, EC 1.8.1.4). Catalysed by dihydrolipoyl dehydrogenase: FK004_13025, FK004_16150.
* L-Methionine => S-Adenosyl-L-methionine. Orthophosphate + Diphosphate + S-Adenosyl-L-methionine <=> ATP + L-Methionine + H2O (R00177, EC 2.5.1.6). Catalysed by S-adenosylmethionine synthetase: FK004_07880.
* Nicotinate => Nicotinate D-ribonucleotide. Nicotinate D-ribonucleotide + Diphosphate + ADP + Orthophosphate <=> Nicotinate + 5-Phospho-alpha-D-ribose 1-diphosphate + ATP + H2O + H+ (R01724, EC 6.3.4.21). Catalysed by nicotinate phosphoribosyltransferase: FK004_02960.
* Cob(I)alamin => Cobamide coenzyme. ATP + Cob(I)alamin <=> Triphosphate + Cobamide coenzyme (R01492, EC 2.5.1.17). Catalysed by cob(I)alamin adenosyltransferase: FK004_17450.
* 3-(4-Hydroxyphenyl)pyruvate => Homogentisate. 3-(4-Hydroxyphenyl)pyruvate + Oxygen <=> Homogentisate + CO2 (R02521, EC 1.13.11.27). Catalysed by 4-hydroxyphenylpyruvate dioxygenase: FK004_03535.
* L-Cysteine => [Enzyme]-S-sulfanylcysteine. [Enzyme]-cysteine + L-Cysteine <=> [Enzyme]-S-sulfanylcysteine + L-Alanine (R07460, EC 2.8.1.7). Catalysed by cysteine desulfurase: FK004_15685.
* 7,8-Dihydrobiopterin => Tetrahydrobiopterin. Tetrahydrobiopterin + NADP+ <=> 7,8-Dihydrobiopterin + NADPH + H+ (R11765, EC 1.5.1.3). Catalysed by dihydrofolate reductase: FK004_07795.
* THF-polyglutamate <=> THF-polyglutamate. ATP + THF-polyglutamate(n) + L-Glutamate <=> ADP + Orthophosphate + THF-polyglutamate(n+1) (R04241, EC 6.3.2.17). Catalysed by dihydrofolate synthase / folylpolyglutamate synthase: FK004_08150.

This pathway is Biosynthesis of cofactors - Flavobacterium kingsejongi.
KEGG pathway fki01240
Class: Pathway map

[Modules complete in this genome]
* Riboflavin biosynthesis, plants and bacteria, GTP => riboflavin/FMN/FAD (M00125)
* Adenine ribonucleotide biosynthesis, IMP => ADP,ATP (M00049)
* Pyrimidine ribonucleotide biosynthesis, UMP => UDP/UTP,CDP/CTP (M00052)
* Coenzyme A biosynthesis, pantothenate => CoA (M00120)
* Heme biosynthesis, plants and bacteria, glutamate => heme (M00121)
* Biotin biosynthesis, pimeloyl-ACP/CoA => biotin (M00123)
* Lipoic acid biosynthesis, plants and bacteria, octanoyl-ACP => dihydrolipoyl-E2/H (M00881)
